One subsystem of iRS1597 (opencobra/m_model_collection), a genome-scale metabolic model of Arabidopsis thaliana: 7 reactions and 8 genes.
The model file names no subsystems; reactions are grouped by the subsystem or pathway that their identifiers have in BiGG, VMH, KEGG or MetaCyc, so a group may be only a fragment of its pathway.

1. 5,6,7,8-Tetrahydrofolate:NADP+ oxidoreductase
   NADPH + H+ + Dihydrofolate <=> Tetrahydrofolate + NADP+  (cytoplasm)
   Genes: THY-1

2. Formate:tetrahydrofolate ligase (ADP-forming)
   10-Formyltetrahydrofolate + Orthophosphate + H+ + ADP <=> Formate + ATP + Tetrahydrofolate  (cytoplasm)
   Genes: THFS

3. 5,10-methylenetetrahydrofolate:NADP+ oxidoreductase
   NADPH + 5,10-Methenyltetrahydrofolate <=> 5,10-Methylenetetrahydrofolate + NADP+  (cytoplasm)
   Genes: AT3G12290

4. 5-methyltetrahydrofolate:NADP+ oxidoreductase
   NADPH + H+ + 5,10-Methylenetetrahydrofolate => 5-Methyltetrahydrofolate + NADP+  (cytoplasm)
   Genes: MTHFR2 and MTHFR1

5. S-Aminomethyldihydrolipoylprotein:(6S)-tetrahydrofolate
   5,10-Methenyltetrahydrofolate + H2O => 5-Formyltetrahydrofolate + H+  (cytoplasm)
   Genes: AT1G11860

6. 5-Formyltetrahydrofolate cyclo-ligase (ADP-forming)
   5,10-Methenyltetrahydrofolate + Orthophosphate + H+ + ADP => ATP + 5-Formyltetrahydrofolate  (cytoplasm)
   Genes: COG0212

7. 10-Formyltetrahydrofolate:L-methionyl-tRNA N-formyltransferase
   L-Methionyl-tRNA + 10-Formyltetrahydrofolate => N-Formylmethionyl-tRNA + Tetrahydrofolate + H+  (cytoplasm)
   Genes: pde194

Genes: THY-1, THFS, AT3G12290, MTHFR2, MTHFR1, AT1G11860, COG0212, pde194

Subsystem: One carbon pool by folate